One subsystem of all_models_refined (auz107/DS_Lab), a genome-scale metabolic model of Synechocystis sp. PCC 6803: 6 reactions and 9 genes.

1. aspartate transaminase, EC 2.6.1.1
   2-Oxoglutarate + L-Aspartate <=> L-Glutamate + Oxaloacetate  (cytosol)
   Genes: (sll0402) or (sll0480) or (slr0036)

2. glyceraldehyde-3-phosphate dehydrogenase (NAD(P)+) (phosphorylating)
   H+ + NADPH + 3-Phospho-D-glyceroyl phosphate => NADP+ + Phosphate + Glyceraldehyde 3-phosphate  (cytosol)
   Genes: sll1342

3. phosphoribulokinase, EC 2.7.1.19
   ATP + D-Ribulose 5-phosphate => ADP + H+ + D-Ribulose 1,5-bisphosphate  (cytosol)
   Genes: sll1525

4. Ribulose-bisphosphate carboxylase, EC 1.13.11, 4.1.1.39
   O2 + D-Ribulose 1,5-bisphosphate => 2 H+ + 3-Phospho-D-glycerate + 2-Phosphoglycolate  (cytosol)
   Genes: (slr0009) and (slr0012)

5. ribulose-bisphosphate carboxylase, EC 4.1.1.39
   CO2 + H2O + D-Ribulose 1,5-bisphosphate => 2 H+ + 2 3-Phospho-D-glycerate  (cytosol)
   Genes: (slr0009) and (slr0012)

6. sedoheptulose-bisphosphatase, EC 3.1.3.11, 3.1.3.37
   H2O + Sedoheptulose 1,7-bisphosphate => Phosphate + Sedoheptulose 7-phosphate  (cytosol)
   Genes: (slr0952) or (slr2094)

Subsystem: Carbon fixation